One subsystem of Pseudomonas_aeruginosa_PAO1_SEED_model (liaochen1988/Source_code_for_Pseudomonas_Metabolomics_Paper), a genome-scale metabolic model of Pseudomonas aeruginosa PAO1: 15 reactions and 19 genes.
The model file names no subsystems; reactions are grouped by the subsystem or pathway that their identifiers have in BiGG, VMH, KEGG or MetaCyc, so a group may be only a fragment of its pathway.

1. ATP:D-ribose 5-phosphotransferase, EC 2.7.1.15
   ATP + D-Ribose <=> ADP + H+ + ribose-5-phosphate  (cytosol_0)
   Genes: fig|287.6655.peg.2062

2. D ribose 5 phosphate aldose ketose isomerase, EC 5.3.1.6
   ribose-5-phosphate <=> D-Ribulose5-phosphate  (cytosol_0)
   Genes: fig|287.6655.peg.350

3. D-Ribulose-5-phosphate 3-epimerase, EC 5.1.3.1
   D-Ribulose5-phosphate <=> D-Xylulose5-phosphate  (cytosol_0)
   Genes: fig|287.6655.peg.647 or fig|287.6655.peg.5438

4. D Xylulose 5 phosphate D glyceraldehyde 3 phosphate lyase adding phosphate acetyl phosphate forming, EC 4.1.2.22, 4.1.2.9
   Phosphate + D-Xylulose5-phosphate => H2O + Glyceraldehyde3-phosphate + Acetylphosphate  (cytosol_0)
   Genes: fig|287.6655.peg.3824

5. 2 dehydro 3 deoxy D gluconate 6 phosphate D glyceraldehyde 3 phosphate lyase, EC 4.1.2.-, 4.1.2.14
   2-Keto-3-deoxy-6-phosphogluconate <=> Pyruvate + Glyceraldehyde3-phosphate  (cytosol_0)
   Genes: (fig|287.6655.peg.3368 or fig|287.6655.peg.3317) and (fig|287.6655.peg.3368 or fig|287.6655.peg.3317)

6. sedoheptulose 7 phosphate D glyceraldehyde 3 phosphate glyceronetransferase, EC 2.2.1.2
   Glyceraldehyde3-phosphate + Sedoheptulose7-phosphate <=> D-fructose-6-phosphate + D-Erythrose4-phosphate  (cytosol_0)
   Genes: fig|287.6655.peg.2970

7. Sedoheptulose 7 phosphate D glyceraldehyde 3 phosphate glycolaldehyde transferase, EC 2.2.1.1
   Glyceraldehyde3-phosphate + Sedoheptulose7-phosphate <=> ribose-5-phosphate + D-Xylulose5-phosphate  (cytosol_0)
   Genes: fig|287.6655.peg.584

8. ATP D ribose 5 phosphate diphosphotransferase, EC 2.7.6.1
   ATP + ribose-5-phosphate <=> AMP + H+ + PRPP  (cytosol_0)
   Genes: fig|287.6655.peg.4923

9. ATP R glycerate 2 phosphotransferase, EC 2.7.1.-, 2.7.1.165, 2.7.1.31
   ATP + Glycerate <=> ADP + H+ + 2-Phospho-D-glycerate  (cytosol_0)
   Genes: fig|287.6655.peg.5803

10. Deoxyribokinase, EC 2.7.1.15
   ADP + H+ + deoxyribose-5-phosphate <=> ATP + Thyminose  (cytosol_0)
   Genes: fig|287.6655.peg.2062

11. D-Gluconate:(acceptor) 2-oxidoreductase, EC 1.1.99.3
   FAD + H+ + GLCN <=> 2-Dehydro-D-gluconate + FADH2  (cytosol_0)
   Genes: fig|287.6655.peg.2400 or fig|287.6655.peg.2399 or fig|287.6655.peg.2401

12. ATP:D-Gluconate 6-phosphotransferase, EC 2.7.1.12
   ATP + GLCN <=> ADP + H+ + 6-Phospho-D-gluconate  (cytosol_0)
   Genes: fig|287.6655.peg.2458 or fig|287.6655.peg.2458

13. 6 Phospho D gluconate hydro lyase2 dehydro 3 deoxy 6 phospho D gluconate forming, EC 4.2.1.12
   6-Phospho-D-gluconate => H2O + 2-Keto-3-deoxy-6-phosphogluconate  (cytosol_0)
   Genes: fig|287.6655.peg.3381

14. beta-D-Glucose-6-phosphate:NADP+ 1-oxoreductase, EC 1.1.1.49
   NADP + beta-D-Glucose 6-phosphate <=> NADPH + H+ + 6-phospho-D-glucono-1-5-lactone  (cytosol_0)
   Genes: fig|287.6655.peg.5723 or fig|287.6655.peg.3370

15. 6-Phospho-D-glucono-1,5-lactone lactonohydrolase, EC 3.1.1.31
   H2O + 6-phospho-D-glucono-1-5-lactone => H+ + 6-Phospho-D-gluconate  (cytosol_0)
   Genes: fig|287.6655.peg.3369

Subsystem: Pentose phosphate pathway